Phosphatidylethanolamine Biosynthesis PE(22:5(4Z,7Z,10Z,13Z,16Z)/22:1(13Z)) (SMP0015772, PW016644)

Organism: Homo sapiens
Category: Metabolite Pathway / Metabolic

Summary:
Phosphatidylethanolamines (PE) are a class of phospholipids that incorporate a phosphoric acid headgroup into a diacylglycerol backbone. They are the second most abundant phospholipid in eukaryotic cell membranes, and contrary to phosphatidylcholine, it is concentrated with phosphatidylserine in the cell membrane's inner leaflet. In Homo sapiens, there exist two phosphatidylethanolamine biosynthesis pathways. In the visualization, all enzymes that are dark green in colour are membrane-localized. The first pathway synthesizes phosphatidylethanolamine from ethanolamine via the Kennedy pathway. First, the cytosol-localized enzyme choline/ethanolamine kinase catalyzes the conversion of choline into phosphocholine. Second, choline-phosphate cytidylyltransferase, localized to the endoplasmic reticulum membrane, catalyzes the conversion of phosphocholine to CDP-choline. Last, choline/ethanolaminephosphotransferase catalyzes phosphatidylcholine biosynthesis from CDP-choline. It requires either magnesium or manganese ions as cofactors. Phosphatidylethanolamine is also synthesized from phosphatidylserine at the mitochondrial inner membrane by phosphatidylserine decarboxylase. Phosphatidylserine, itself, is synthesized using a base-exchange reaction with phosphatidylcholine. This reaction is catalyzed by phosphatidylserine synthase which is located in the endoplasmic reticulum membrane.

Steps:
1. L-Serine + PC(22:5(4Z,7Z,10Z,13Z,16Z)/22:1(13Z)) => PS(22:5(4Z,7Z,10Z,13Z,16Z)/22:1(13Z)) + Choline; catalysed by Phosphatidylserine synthase 1 (PTDSS1); EC 2.7.8.-
2. PS(22:5(4Z,7Z,10Z,13Z,16Z)/22:1(13Z)) => PE(22:5(4Z,7Z,10Z,13Z,16Z)/22:1(13Z)) + Carbon dioxide; catalysed by Phosphatidylserine decarboxylase proenzyme (PISD)
3. Ethanolamine + Adenosine triphosphate => Adenosine diphosphate + Hydrogen Ion + O-Phosphoethanolamine; catalysed by Choline kinase alpha (CHKA); EC 2.7.1.82
4. Cytidine triphosphate + O-Phosphoethanolamine => CDP-Ethanolamine + Pyrophosphate; catalysed by Ethanolamine-phosphate cytidylyltransferase (PCYT2); EC 2.7.7.14
5. CDP-Ethanolamine + DG(22:5(4Z,7Z,10Z,13Z,16Z)/22:1(13Z)/0:0) => Cytidine monophosphate + PE(22:5(4Z,7Z,10Z,13Z,16Z)/22:1(13Z)); catalysed by Choline/ethanolaminephosphotransferase 1 (CEPT1)

Linked pathways:
Phosphatidylcholine Biosynthesis via PC(22:5(4Z,7Z,10Z,13Z,16Z)/22:1(13Z))

Proteins:
Phosphatidylserine synthase 1 (PTDSS1, P48651); Phosphatidylserine decarboxylase proenzyme (PISD, Q9UG56); Ethanolamine-phosphate cytidylyltransferase (PCYT2, Q99447); Choline/ethanolaminephosphotransferase 1 (CEPT1, Q9Y6K0); Choline kinase alpha (CHKA, P35790)

Metabolites:
Adenosine diphosphate; Adenosine triphosphate; CDP-Ethanolamine; Carbon dioxide; Choline; Cytidine monophosphate; Cytidine triphosphate; DG(22:5(4Z,7Z,10Z,13Z,16Z)/22:1(13Z)/0:0); Ethanolamine; Hydrogen Ion; L-Serine; O-Phosphoethanolamine; PC(22:5(4Z,7Z,10Z,13Z,16Z)/22:1(13Z)); PE(22:5(4Z,7Z,10Z,13Z,16Z)/22:1(13Z)); PS(22:5(4Z,7Z,10Z,13Z,16Z)/22:1(13Z)); Pyrophosphate

References:
PMID 22791820, PMID 10893425, PMID 19915674, PMID 1618328, PMID 16554811, PMID 15489334, PMID 9083101, PMID 14702039